Ubiquinone and other terpenoid-quinone biosynthesis in Prevotella denticola F0289
Subsystem of 767031.3 (emmamglass/PATHGENN), a genome-scale metabolic model of Prevotella denticola F0289. It holds 19 reactions and 16 genes.
The model file names no subsystems; reactions are grouped by the subsystem or pathway that their identifiers have in BiGG, VMH, KEGG or MetaCyc, so a group may be only a fragment of its pathway.
Identifiers like mlq:ASQ50_20260 are KEGG genes, often of other species, which seem to stand in for this genome's matching genes.

1. 4-Hydroxybenzoyl-CoA hydrolase, EC 3.1.2.23
   4-Hydroxybenzoyl-CoA + H2O → CoA + 4-Hydroxybenzoate + H+  (cytosol)
   Genes: mlq:ASQ50_20260

2. Tyrosine Transaminase, EC 2.6.1.1, 2.6.1.5, 2.6.1.57
   L-Tyrosine + 2-Oxoglutarate ⇌ L-Glutamate + p-hydroxyphenylpyruvate  (cytosol)
   Genes: mdv:C5Q96_00430 or pdn:HMPREF9137_1979 or pdn:HMPREF9137_2312 or pdn:HMPREF9137_2315

3. chorismate pyruvate-lyase (4-hydroxybenzoate-forming), EC 4.1.3.40
   Chorismate → Pyruvate + 4-Hydroxybenzoate  (cytosol)
   Genes: tmb:Thimo_0664

4. R05614, EC 2.1.1.64
   2-Octaprenyl-3-methyl-5-hydroxy-6-methoxy-1,4-benzoquinone + S-Adenosyl-L-methionine ⇌ Ubiquinone-8 + S-Adenosyl-homocysteine + 3 H+  (cytosol)
   Genes: aqa:D1815_04455

5. S-Adenosyl-L-Methionine:3-(All-Trans-Octaprenyl)Benzene-1,2-Diol 2-O-Methyltransferase, EC 2.1.1.222
   2-Octaprenyl-6-hydroxyphenol + S-Adenosyl-L-methionine ⇌ 2-Octaprenyl-6-methoxyphenol + S-Adenosyl-homocysteine + H+  (cytosol)
   Genes: aqa:D1815_04455

6. S-Adenosyl-L-Methionine:3-Polyprenylcatechol 1-O-Methyltransferase;, EC 2.1.1.-, 2.1.1.222
   3-Polyprenylcatechol + S-Adenosyl-L-methionine ⇌ 2-Polyprenyl-6-methoxyphenol + S-Adenosyl-homocysteine + H+  (cytosol)
   Genes: aqa:D1815_04455

7. R08781, EC 2.1.1.114, 2.1.1.64
   2-Polyprenyl-3-methyl-5-hydroxy-6-methoxy-1,4-benzoquinone + S-Adenosyl-L-methionine ⇌ S-Adenosyl-homocysteine + Q  (cytosol)
   Genes: aqa:D1815_04455

8. R08774, EC 2.1.1.201
   2-Polyprenyl-6-methoxy-1,4-benzoquinone + S-Adenosyl-L-methionine ⇌ 2-Polyprenyl-3-methyl-6-methoxy-1,4-benzoquinone + S-Adenosyl-homocysteine + H+  (cytosol)
   Genes: pdn:HMPREF9137_1588 or pdn:HMPREF9137_0103

9. S-Adenosyl-L-Methione:Demethylmenaquinone Methyltransferase, EC 2.1.1.163
   2dmmq7 + S-Adenosyl-L-methionine ⇌ mql7 + S-Adenosyl-homocysteine + H+  (cytosol)
   Genes: pdn:HMPREF9137_1588 or pdn:HMPREF9137_0103

10. S-adenosyl-L-methione:demethylmenaquinol methyltransferase, EC 2.1.1.163
   Demethylmenaquinol + S-Adenosyl-L-methionine ⇌ Menaquinol + S-Adenosyl-homocysteine + H+  (cytosol)
   Genes: pdn:HMPREF9137_1588 or pdn:HMPREF9137_0103

11. rxn03397_c, EC 2.1.1.201
   2-Octaprenyl-6-methoxy-1,4-benzoquinone + S-Adenosyl-L-methionine → 2-Octaprenyl-3-methyl-6-methoxy-1,4-benzoquinone + S-Adenosyl-homocysteine + H+  (cytosol)
   Genes: pdn:HMPREF9137_1588 or pdn:HMPREF9137_0103

12. (1R,6R)-6-hydroxy-2-succinylcyclohexa-2,4-diene-1-carboxylate hydrolyase (2-succinylbenzoate-forming), EC 4.2.1.113
   SHCHC → H2O + Succinylbenzoate  (cytosol)
   Genes: pmz:HMPREF0659_A6052

13. O-Succinylbenzoate:CoA ligase (AMP-forming), EC 6.2.1.26
   Succinylbenzoate + ATP + CoA → Succinylbenzoyl-CoA + PPi + AMP + H+  (cytosol)
   Genes: pdn:HMPREF9137_1707

14. Naphthoate Synthase, EC 4.1.3.36
   Succinylbenzoyl-CoA + H+ ⇌ 1,4-Dihydroxy-2-naphthoyl-CoA + H2O  (cytosol)
   Genes: pdn:HMPREF9137_1704

15. 1,4-dihydroxy-2-naphthoyl-CoA hydrolase, EC 3.1.2.28
   H2O + 1,4-Dihydroxy-2-naphthoyl-CoA → CoA + H+ + 1-4-Dihydroxy-2-naphthoate  (cytosol)
   Genes: pdn:HMPREF9137_1701

16. rxn04673, EC 2.5.1.-
   1-4-Dihydroxy-2-naphthoate + Phytyl diphosphate → Demethylphylloquinone + CO2 + PPi + 2 H+  (cytosol)
   Genes: pdn:HMPREF9137_0214

17. rxn04674, EC 2.1.1.163
   Demethylphylloquinone + S-Adenosyl-L-methionine → Vitamin K1 + S-Adenosyl-homocysteine + H+  (cytosol)
   Genes: pdn:HMPREF9137_1588 or pdn:HMPREF9137_0103

18. Menf, EC 5.4.4.2, 5.4.99.6
   Chorismate ⇌ Isochorismate  (cytosol)
   Genes: pdn:HMPREF9137_1702

19. Sephchc Synthase, EC 2.2.1.9
   Isochorismate + 2-Oxoglutarate + H+ → 2-Succinyl-5-enolpyruvyl-6-hydroxy-3-cyclohexene-1-carboxylate + CO2  (cytosol)
   Genes: pdn:HMPREF9137_1703

Genes: mlq:ASQ50_20260, mdv:C5Q96_00430, pdn:HMPREF9137_1979, pdn:HMPREF9137_2312, pdn:HMPREF9137_2315, tmb:Thimo_0664, pdn:HMPREF9137_1704, aqa:D1815_04455, pdn:HMPREF9137_1588, pdn:HMPREF9137_0103, pdn:HMPREF9137_1707, pdn:HMPREF9137_1703, pmz:HMPREF0659_A6052, pdn:HMPREF9137_0214, pdn:HMPREF9137_1702, pdn:HMPREF9137_1701